Fischerella-sp-NIES-3754 (paromita98/RECONSTRUCTION-OF-GENOME-SCALE-METABOLIC-MODEL): reductive glycine pathway of autotrophic CO2 fixation
Organism: an organism or community that the file does not name
8 reactions and 3 genes.

reaction | equation | compartment | EC | gene rule | PMID
rxn00175_c0: Acetate:CoA ligase (AMP-forming) | ATP + CoA + Acetate -> PPi + H+ + AMP + Acetyl-CoA | cytosol | 6.2.1.1 | NZ_AP017305_1_3701552_3703498 | -
rxn05938_c0: pyruvate ferredoxin oxidoreductase | H+ + CO2 + Acetyl-CoA + 2 Reducedferredoxin <-> Pyruvate + CoA + 2 Oxidizedferredoxin | cytosol | 1.2.7.1 | - | -
rxn00225_c0: ATP:acetate phosphotransferase | ATP + Acetate <-> ADP + Acetylphosphate | cytosol | 2.7.2.1 | NZ_AP017305_1_2369236_2368022 | -
rxn00226_c0: ATP:acetate adenylyltransferase | ATP + Acetate -> PPi + Acetyl adenylate | cytosol | 6.2.1.1 | NZ_AP017305_1_3701552_3703498 | -
rxn00176_c0: acetyl adenylate:CoA acetyltransferase | CoA + Acetyl adenylate -> H+ + AMP + Acetyl-CoA | cytosol | 6.2.1.1 | NZ_AP017305_1_3701552_3703498 | -
rxn00690_c0: Formate:tetrahydrofolate ligase (ADP-forming) | ATP + Formate + Tetrahydrofolate -> Phosphate + ADP + 10-Formyltetrahydrofolate | cytosol | 6.3.4.3 | - | -
rxn01211_c0: 5,10-Methenyltetrahydrofolate 5-hydrolase(decyclizing) | H2O + 5-10-Methenyltetrahydrofolate <-> H+ + 10-Formyltetrahydrofolate | cytosol | 3.5.4.9 | NZ_AP017305_1_4584906_4584049 | -
rxn00907_c0: 5,10-methylenetetrahydrofolate:NADP+ oxidoreductase | NADP + 5-10-Methylenetetrahydrofolate <-> NADPH + 5-10-Methenyltetrahydrofolate | cytosol | 1.5.1.5 | NZ_AP017305_1_4584906_4584049 | -